AGORA2 Escherichia coli P0304816 8: Transport, periplasmatic (part 1 of 5)
Organism: Escherichia coli P0304816 8
1147 reactions.

1. 1,5-Diaminopentane diffusion extracellular to periplasm
   1,5-Diaminopentane [extracellular space] <=> 1,5-Diaminopentane [periplasm]

2. Lysine/Cadaverine antiporter, periplasmatic
   1,5-Diaminopentane [cytosol] + H+ [periplasm] + L-lysine [periplasm] <=> 1,5-Diaminopentane [periplasm] + H+ [cytosol] + L-lysine [cytosol]

3. L-lysine reversible transport via proton symport, periplasmatic
   H+ [periplasm] + L-lysine [periplasm] <=> H+ [cytosol] + L-lysine [cytosol]

4. L-lysine transport out via proton antiport (cytoplasm to extracellular), periplasmatic
   H+ [periplasm] + L-lysine [cytosol] => H+ [cytosol] + L-lysine [periplasm]

5. L-lysine diffusion extracellular to periplasm
   L-lysine [extracellular space] <=> L-lysine [periplasm]

6. 1,5-Diaminopentane (cadaverine) export, periplasmatic
   1,5-Diaminopentane [cytosol] => 1,5-Diaminopentane [periplasm]

7. 1-hydroxy S-ibuprofen-glucuronide diffusion extracellular to periplasm
   1-hydroxy S-ibuprofen-glucuronide [extracellular space] <=> 1-hydroxy S-ibuprofen-glucuronide [periplasm]

8. Glucuronate transport in via proton symport (in),1-hydroxy S-ibuprofen-glucuronide, periplasmatic
   1-hydroxy S-ibuprofen-glucuronide [periplasm] + H+ [periplasm] => 1-hydroxy S-ibuprofen-glucuronide [cytosol] + H+ [cytosol]

9. beta-glucuronidase reaction product export,1-hydroxy S-ibuprofen, periplasmatic
   1-hydroxy S-ibuprofen [cytosol] => 1-hydroxy S-ibuprofen [periplasm]

10. 1-hydroxy S-ibuprofen diffusion extracellular to periplasm
   1-hydroxy S-ibuprofen [extracellular space] <=> 1-hydroxy S-ibuprofen [periplasm]

11. 1-OH-midazolam-glucuronide diffusion extracellular to periplasm
   1-OH-midazolam-glucuronide [extracellular space] <=> 1-OH-midazolam-glucuronide [periplasm]

12. Glucuronate transport in via proton symport 1-OH-midazolam-glucuronide, periplasmatic
   1-OH-midazolam-glucuronide [periplasm] + H+ [periplasm] => 1-OH-midazolam-glucuronide [cytosol] + H+ [cytosol]

13. beta-glucuronidase reaction product export 1-OH-midazolam, periplasmatic
   1-OH-midazolam [cytosol] => 1-OH-midazolam [periplasm]

14. 1-OH-midazolam diffusion extracellular to periplasm
   1-OH-midazolam [extracellular space] <=> 1-OH-midazolam [periplasm]

15. 2-Dehydro-3-deoxy-D-gluconate diffusion extracellular to periplasm
   2-Dehydro-3-deoxy-D-gluconate [extracellular space] <=> 2-Dehydro-3-deoxy-D-gluconate [periplasm]

16. 2-dehydro-3-deoxy-D-gluconate transport via proton symport, reversible, periplasmatic
   2-Dehydro-3-deoxy-D-gluconate [periplasm] + H+ [periplasm] <=> 2-Dehydro-3-deoxy-D-gluconate [cytosol] + H+ [cytosol]

17. 2-Demethylmenaquinone 8 diffusion extracellular to periplasm
   2-Demethylmenaquinone 8 [extracellular space] <=> 2-Demethylmenaquinone 8 [periplasm]

18. 2-Demethylmenaquinone 8 uptake via ABC transporter, periplasmatic
   2-Demethylmenaquinone 8 [periplasm] + ATP [cytosol] + H2O [cytosol] => 2-Demethylmenaquinone 8 [cytosol] + ADP [cytosol] + H+ [cytosol] + phosphate [cytosol]

19. 2-hydroxy-atorvastatin-acyl-glucuronide diffusion extracellular to periplasm
   2-hydroxy-atorvastatin-acyl-glucuronide [extracellular space] <=> 2-hydroxy-atorvastatin-acyl-glucuronide [periplasm]

20. Glucuronate transport in via proton symport 2-hydroxy-atorvastatin-acyl-glucuronide, periplasmatic
   2-hydroxy-atorvastatin-acyl-glucuronide [periplasm] + H+ [periplasm] => 2-hydroxy-atorvastatin-acyl-glucuronide [cytosol] + H+ [cytosol]

21. beta-glucuronidase reaction product export 2-hydroxy-atorvastatin-acid / ortho-hydroxy-atorvastatin acid, periplasmatic
   2-hydroxy-atorvastatin-acid / ortho-hydroxy-atorvastatin acid [cytosol] => 2-hydroxy-atorvastatin-acid / ortho-hydroxy-atorvastatin acid [periplasm]

22. 2-hydroxy-atorvastatin-acid / ortho-hydroxy-atorvastatin acid diffusion extracellular to periplasm
   2-hydroxy-atorvastatin-acid / ortho-hydroxy-atorvastatin acid [extracellular space] <=> 2-hydroxy-atorvastatin-acid / ortho-hydroxy-atorvastatin acid [periplasm]

23. 2-hydroxy-atorvastatin-lactone-glucuronide diffusion extracellular to periplasm
   2-hydroxy-atorvastatin-lactone-glucuronide [extracellular space] <=> 2-hydroxy-atorvastatin-lactone-glucuronide [periplasm]

24. Glucuronate transport in via proton symport 2-hydroxy-atorvastatin-lactone-glucuronide, periplasmatic
   2-hydroxy-atorvastatin-lactone-glucuronide [periplasm] + H+ [periplasm] => 2-hydroxy-atorvastatin-lactone-glucuronide [cytosol] + H+ [cytosol]

25. beta-glucuronidase reaction product export 2-hydroxy-atorvastatin-lactone / ortho-hydroxy-atorvastatin lactone, periplasmatic
   2-hydroxy-atorvastatin-lactone / ortho-hydroxy-atorvastatin lactone [cytosol] => 2-hydroxy-atorvastatin-lactone / ortho-hydroxy-atorvastatin lactone [periplasm]

26. 2-hydroxy-atorvastatin-lactone / ortho-hydroxy-atorvastatin lactone diffusion extracellular to periplasm
   2-hydroxy-atorvastatin-lactone / ortho-hydroxy-atorvastatin lactone [extracellular space] <=> 2-hydroxy-atorvastatin-lactone / ortho-hydroxy-atorvastatin lactone [periplasm]

27. 2-hydroxy S-ibuprofen-glucuronide diffusion extracellular to periplasm
   2-hydroxy S-ibuprofen-glucuronide [extracellular space] <=> 2-hydroxy S-ibuprofen-glucuronide [periplasm]

28. Glucuronate transport in via proton symport (in),2-hydroxy S-ibuprofen-glucuronide, periplasmatic
   2-hydroxy S-ibuprofen-glucuronide [periplasm] + H+ [periplasm] => 2-hydroxy S-ibuprofen-glucuronide [cytosol] + H+ [cytosol]

29. beta-glucuronidase reaction product export,2-hydroxy-S-ibuprofen, periplasmatic
   2-hydroxy-S-ibuprofen [cytosol] => 2-hydroxy-S-ibuprofen [periplasm]

30. 2-hydroxy-S-ibuprofen diffusion extracellular to periplasm
   2-hydroxy-S-ibuprofen [extracellular space] <=> 2-hydroxy-S-ibuprofen [periplasm]

31. 2-Hydroxyphenylacetate diffusion extracellular to periplasm
   2-Hydroxyphenylacetate [extracellular space] <=> 2-Hydroxyphenylacetate [periplasm]

32. 2-Hydroxyphenylacetate transport in via proton symport reversible, periplasmatic
   2-Hydroxyphenylacetate [periplasm] + H+ [periplasm] <=> 2-Hydroxyphenylacetate [cytosol] + H+ [cytosol]

33. 2-Oxobutanoate diffusion extracellular to periplasm
   2-Oxobutanoate [extracellular space] <=> 2-Oxobutanoate [periplasm]

34. 2-Oxobutanoate transport via proton symport, reversible, periplasmatic
   2-Oxobutanoate [periplasm] + H+ [periplasm] <=> 2-Oxobutanoate [cytosol] + H+ [cytosol]

35. 2-Hydroxy Carbamazepine Glucuronide diffusion extracellular to periplasm
   2-Hydroxy Carbamazepine Glucuronide [extracellular space] <=> 2-Hydroxy Carbamazepine Glucuronide [periplasm]

36. Glucuronate transport in via proton symport 2-Hydroxy Carbamazepine Glucuronide, periplasmatic
   2-Hydroxy Carbamazepine Glucuronide [periplasm] + H+ [periplasm] => 2-Hydroxy Carbamazepine Glucuronide [cytosol] + H+ [cytosol]

37. beta-glucuronidase reaction product export 2-Hydroxycarbamazepine, periplasmatic
   2-Hydroxycarbamazepine [cytosol] => 2-Hydroxycarbamazepine [periplasm]

38. 2-Hydroxycarbamazepine diffusion extracellular to periplasm
   2-Hydroxycarbamazepine [extracellular space] <=> 2-Hydroxycarbamazepine [periplasm]

39. 2-Hydroxymetronidazole Glucuronide diffusion extracellular to periplasm
   2-Hydroxymetronidazole Glucuronide [extracellular space] <=> 2-Hydroxymetronidazole Glucuronide [periplasm]

40. Glucuronate transport in via proton symport 2-Hydroxymetronidazole Glucuronide, periplasmatic
   2-Hydroxymetronidazole Glucuronide [periplasm] + H+ [periplasm] => 2-Hydroxymetronidazole Glucuronide [cytosol] + H+ [cytosol]

41. beta-glucuronidase reaction product export 2-Hydroxymetronidazole, periplasmatic
   2-Hydroxymetronidazole [cytosol] => 2-Hydroxymetronidazole [periplasm]

42. 2-Hydroxymetronidazole diffusion extracellular to periplasm
   2-Hydroxymetronidazole [extracellular space] <=> 2-Hydroxymetronidazole [periplasm]

43. (3,4-dihydroxyphenyl)acetate diffusion extracellular to periplasm
   (3,4-dihydroxyphenyl)acetate [extracellular space] <=> (3,4-dihydroxyphenyl)acetate [periplasm]

44. (3,4-dihydroxyphenyl)acetate transport in via proton symport reversible, periplasmatic
   (3,4-dihydroxyphenyl)acetate [periplasm] + H+ [periplasm] <=> (3,4-dihydroxyphenyl)acetate [cytosol] + H+ [cytosol]

45. L-dopa diffusion extracellular to periplasm
   L-dopa [extracellular space] <=> L-dopa [periplasm]

46. L-Dopa/Dopamine antiport, periplasmatic
   L-dopa [periplasm] + Dopamine [cytosol] <=> L-dopa [cytosol] + Dopamine [periplasm]

47. Dopamine diffusion extracellular to periplasm
   Dopamine [extracellular space] <=> Dopamine [periplasm]

48. 3-hydroxy S-ibuprofen-glucuronide diffusion extracellular to periplasm
   3-hydroxy S-ibuprofen-glucuronide [extracellular space] <=> 3-hydroxy S-ibuprofen-glucuronide [periplasm]

49. Glucuronate transport in via proton symport (in),3-hydroxy S-ibuprofen-glucuronide, periplasmatic
   3-hydroxy S-ibuprofen-glucuronide [periplasm] + H+ [periplasm] => 3-hydroxy S-ibuprofen-glucuronide [cytosol] + H+ [cytosol]

50. beta-glucuronidase reaction product export,3-hydroxy S-ibuprofen, periplasmatic
   3-hydroxy S-ibuprofen [cytosol] => 3-hydroxy S-ibuprofen [periplasm]

51. 3-hydroxy S-ibuprofen diffusion extracellular to periplasm
   3-hydroxy S-ibuprofen [extracellular space] <=> 3-hydroxy S-ibuprofen [periplasm]

52. 3-Hydroxyphenylacetate diffusion extracellular to periplasm
   3-Hydroxyphenylacetate [extracellular space] <=> 3-Hydroxyphenylacetate [periplasm]

53. 3-Hydroxyphenylacetate transport in via proton symport reversible, periplasmatic
   3-Hydroxyphenylacetate [periplasm] + H+ [periplasm] <=> 3-Hydroxyphenylacetate [cytosol] + H+ [cytosol]

54. beta-glucuronidase reaction product export 3-methoxy-acetaminophen, periplasmatic
   3-methoxy-acetaminophen [cytosol] => 3-methoxy-acetaminophen [periplasm]

55. 3-methoxy-acetaminophen diffusion extracellular to periplasm
   3-methoxy-acetaminophen [extracellular space] <=> 3-methoxy-acetaminophen [periplasm]

56. 3-Hydroxy Carbamazepine Glucuronide diffusion extracellular to periplasm
   3-Hydroxy Carbamazepine Glucuronide [extracellular space] <=> 3-Hydroxy Carbamazepine Glucuronide [periplasm]

57. Glucuronate transport in via proton symport 3-Hydroxy Carbamazepine Glucuronide, periplasmatic
   3-Hydroxy Carbamazepine Glucuronide [periplasm] + H+ [periplasm] => 3-Hydroxy Carbamazepine Glucuronide [cytosol] + H+ [cytosol]

58. beta-glucuronidase reaction product export 3-Hydroxycarbamazepine, periplasmatic
   3-Hydroxycarbamazepine [cytosol] => 3-Hydroxycarbamazepine [periplasm]

59. 3-Hydroxycarbamazepine diffusion extracellular to periplasm
   3-Hydroxycarbamazepine [extracellular space] <=> 3-Hydroxycarbamazepine [periplasm]

60. 3-Hydroxydesloratadine Glucuronide diffusion extracellular to periplasm
   3-Hydroxydesloratadine Glucuronide [extracellular space] <=> 3-Hydroxydesloratadine Glucuronide [periplasm]

61. Glucuronate transport in via proton symport 3-Hydroxydesloratadine Glucuronide, periplasmatic
   3-Hydroxydesloratadine Glucuronide [periplasm] + H+ [periplasm] => 3-Hydroxydesloratadine Glucuronide [cytosol] + H+ [cytosol]

62. beta-glucuronidase reaction product export 3-Hydroxydesloratadine, periplasmatic
   3-Hydroxydesloratadine [cytosol] => 3-Hydroxydesloratadine [periplasm]

63. 3-Hydroxydesloratadine diffusion extracellular to periplasm
   3-Hydroxydesloratadine [extracellular space] <=> 3-Hydroxydesloratadine [periplasm]

64. 3-Hydroxy N-Desethylamiodarone Glucuronide (3-Hydroxy_MDEA_Glc) (M15) diffusion extracellular to periplasm
   3-Hydroxy N-Desethylamiodarone Glucuronide (3-Hydroxy_MDEA_Glc) (M15) [extracellular space] <=> 3-Hydroxy N-Desethylamiodarone Glucuronide (3-Hydroxy_MDEA_Glc) (M15) [periplasm]

65. Glucuronate transport in via proton symport 3-Hydroxy N-Desethylamiodarone Glucuronide (3-Hydroxy_MDEA_Glc) (M15), periplasmatic
   3-Hydroxy N-Desethylamiodarone Glucuronide (3-Hydroxy_MDEA_Glc) (M15) [periplasm] + H+ [periplasm] => 3-Hydroxy N-Desethylamiodarone Glucuronide (3-Hydroxy_MDEA_Glc) (M15) [cytosol] + H+ [cytosol]

66. beta-glucuronidase reaction product export 3-Hydroxy N-Desethylamiodarone (3-Hydroxy_MDEA) (M8), periplasmatic
   3-Hydroxy N-Desethylamiodarone (3-Hydroxy_MDEA) (M8) [cytosol] => 3-Hydroxy N-Desethylamiodarone (3-Hydroxy_MDEA) (M8) [periplasm]

67. 3-Hydroxy N-Desethylamiodarone (3-Hydroxy_MDEA) (M8) diffusion extracellular to periplasm
   3-Hydroxy N-Desethylamiodarone (3-Hydroxy_MDEA) (M8) [extracellular space] <=> 3-Hydroxy N-Desethylamiodarone (3-Hydroxy_MDEA) (M8) [periplasm]

68. 3-Hydroxymorphinan O-Glucuronide diffusion extracellular to periplasm
   3-Hydroxymorphinan O-Glucuronide [extracellular space] <=> 3-Hydroxymorphinan O-Glucuronide [periplasm]

69. Glucuronate transport in via proton symport 3-Hydroxymorphinan O-Glucuronide, periplasmatic
   3-Hydroxymorphinan O-Glucuronide [periplasm] + H+ [periplasm] => 3-Hydroxymorphinan O-Glucuronide [cytosol] + H+ [cytosol]

70. beta-glucuronidase reaction product export 3-Hydroxymorphinan, periplasmatic
   3-Hydroxymorphinan [cytosol] => 3-Hydroxymorphinan [periplasm]

71. 3-Hydroxymorphinan diffusion extracellular to periplasm
   3-Hydroxymorphinan [extracellular space] <=> 3-Hydroxymorphinan [periplasm]

72. 4-Aminobutanoate diffusion extracellular to periplasm
   4-Aminobutanoate [extracellular space] <=> 4-Aminobutanoate [periplasm]

73. 4-aminobutyrate reversible transport in via proton symport, irreversible, periplasmatic
   4-Aminobutanoate [periplasm] + H+ [periplasm] => 4-Aminobutanoate [cytosol] + H+ [cytosol]

74. 4-aminobutyrate/glutamate antiport, periplasmatic
   4-Aminobutanoate [cytosol] + L-glutamate [periplasm] <=> 4-Aminobutanoate [periplasm] + L-glutamate [cytosol]

75. 4-Aminobenzoate diffusion extracellular to periplasm
   4-Aminobenzoate [extracellular space] <=> 4-Aminobenzoate [periplasm]

76. 4-aminobenzoic acid transport via proton symport, periplasmatic
   4-Aminobenzoate [periplasm] + H+ [periplasm] => 4-Aminobenzoate [cytosol] + H+ [cytosol]

77. 4-Dehydroxytempol 1-O-Glucuronide diffusion extracellular to periplasm
   4-Dehydroxytempol 1-O-Glucuronide [extracellular space] <=> 4-Dehydroxytempol 1-O-Glucuronide [periplasm]

78. Glucuronate transport in via proton symport 4-Dehydroxytempol 1-O-Glucuronide, periplasmatic
   4-Dehydroxytempol 1-O-Glucuronide [periplasm] + H+ [periplasm] => 4-Dehydroxytempol 1-O-Glucuronide [cytosol] + H+ [cytosol]

79. beta-glucuronidase reaction product export 4-Dehydroxytempol, periplasmatic
   4-Dehydroxytempol [cytosol] => 4-Dehydroxytempol [periplasm]

80. 4-Dehydroxytempol diffusion extracellular to periplasm
   4-Dehydroxytempol [extracellular space] <=> 4-Dehydroxytempol [periplasm]

81. 4-OH-midazolam-glucuronide diffusion extracellular to periplasm
   4-OH-midazolam-glucuronide [extracellular space] <=> 4-OH-midazolam-glucuronide [periplasm]

82. Glucuronate transport in via proton symport 4-OH-midazolam-glucuronide, periplasmatic
   4-OH-midazolam-glucuronide [periplasm] + H+ [periplasm] => 4-OH-midazolam-glucuronide [cytosol] + H+ [cytosol]

83. beta-glucuronidase reaction product export 4-OH-midazolam, periplasmatic
   4-OH-midazolam [cytosol] => 4-OH-midazolam [periplasm]

84. 4-OH-midazolam diffusion extracellular to periplasm
   4-OH-midazolam [extracellular space] <=> 4-OH-midazolam [periplasm]

85. 4-Hydroxydiclofenac Glucuronide diffusion extracellular to periplasm
   4-Hydroxydiclofenac Glucuronide [extracellular space] <=> 4-Hydroxydiclofenac Glucuronide [periplasm]

86. Glucuronate transport in via proton symport 4-Hydroxydiclofenac Glucuronide, periplasmatic
   4-Hydroxydiclofenac Glucuronide [periplasm] + H+ [periplasm] => 4-Hydroxydiclofenac Glucuronide [cytosol] + H+ [cytosol]

87. beta-glucuronidase reaction product export 4-Hydroxydiclofenac, periplasmatic
   4-Hydroxydiclofenac [cytosol] => 4-Hydroxydiclofenac [periplasm]

88. 4-Hydroxydiclofenac diffusion extracellular to periplasm
   4-Hydroxydiclofenac [extracellular space] <=> 4-Hydroxydiclofenac [periplasm]

89. 4-Hydroxybenzyl Ketoprofen Glucuronide diffusion extracellular to periplasm
   4-Hydroxybenzyl Ketoprofen Glucuronide [extracellular space] <=> 4-Hydroxybenzyl Ketoprofen Glucuronide [periplasm]

90. Glucuronate transport in via proton symport 4-Hydroxybenzyl Ketoprofen Glucuronide, periplasmatic
   4-Hydroxybenzyl Ketoprofen Glucuronide [periplasm] + H+ [periplasm] => 4-Hydroxybenzyl Ketoprofen Glucuronide [cytosol] + H+ [cytosol]

91. beta-glucuronidase reaction product export 4-Hydroxybenzyl Ketoprofen, periplasmatic
   4-Hydroxybenzyl Ketoprofen [cytosol] => 4-Hydroxybenzyl Ketoprofen [periplasm]

92. 4-Hydroxybenzyl Ketoprofen diffusion extracellular to periplasm
   4-Hydroxybenzyl Ketoprofen [extracellular space] <=> 4-Hydroxybenzyl Ketoprofen [periplasm]

93. 4-Hydroxy Levamisole Glucuronide diffusion extracellular to periplasm
   4-Hydroxy Levamisole Glucuronide [extracellular space] <=> 4-Hydroxy Levamisole Glucuronide [periplasm]

94. Glucuronate transport in via proton symport 4-Hydroxy Levamisole Glucuronide, periplasmatic
   4-Hydroxy Levamisole Glucuronide [periplasm] + H+ [periplasm] => 4-Hydroxy Levamisole Glucuronide [cytosol] + H+ [cytosol]

95. beta-glucuronidase reaction product export 4-Hydroxy Levamisole (M1), periplasmatic
   4-Hydroxy Levamisole (M1) [cytosol] => 4-Hydroxy Levamisole (M1) [periplasm]

96. 4-Hydroxy Levamisole (M1) diffusion extracellular to periplasm
   4-Hydroxy Levamisole (M1) [extracellular space] <=> 4-Hydroxy Levamisole (M1) [periplasm]

97. 4-Hydroxymethamphetamine Glucuronide diffusion extracellular to periplasm
   4-Hydroxymethamphetamine Glucuronide [extracellular space] <=> 4-Hydroxymethamphetamine Glucuronide [periplasm]

98. Glucuronate transport in via proton symport 4-Hydroxymethamphetamine Glucuronide, periplasmatic
   4-Hydroxymethamphetamine Glucuronide [periplasm] + H+ [periplasm] => 4-Hydroxymethamphetamine Glucuronide [cytosol] + H+ [cytosol]

99. beta-glucuronidase reaction product export 4-Hydroxymethamphetamine, periplasmatic
   4-Hydroxymethamphetamine [cytosol] => 4-Hydroxymethamphetamine [periplasm]

100. 4-Hydroxymethamphetamine diffusion extracellular to periplasm
   4-Hydroxymethamphetamine [extracellular space] <=> 4-Hydroxymethamphetamine [periplasm]

101. 4-Hydroxypropranolol Glucuronide diffusion extracellular to periplasm
   4-Hydroxypropranolol Glucuronide [extracellular space] <=> 4-Hydroxypropranolol Glucuronide [periplasm]

102. Glucuronate transport in via proton symport 4-Hydroxypropranolol Glucuronide, periplasmatic
   4-Hydroxypropranolol Glucuronide [periplasm] + H+ [periplasm] => 4-Hydroxypropranolol Glucuronide [cytosol] + H+ [cytosol]

103. beta-glucuronidase reaction product export 4-Hydroxypropanolol, periplasmatic
   4-Hydroxypropanolol [cytosol] => 4-Hydroxypropanolol [periplasm]

104. 4-Hydroxypropanolol diffusion extracellular to periplasm
   4-Hydroxypropanolol [extracellular space] <=> 4-Hydroxypropanolol [periplasm]

105. 4-Hydroxy Triazolam Glucuronide diffusion extracellular to periplasm
   4-Hydroxy Triazolam Glucuronide [extracellular space] <=> 4-Hydroxy Triazolam Glucuronide [periplasm]

106. Glucuronate transport in via proton symport 4-Hydroxy Triazolam Glucuronide, periplasmatic
   4-Hydroxy Triazolam Glucuronide [periplasm] + H+ [periplasm] => 4-Hydroxy Triazolam Glucuronide [cytosol] + H+ [cytosol]

107. beta-glucuronidase reaction product export 4-Hydroxytriazolam, periplasmatic
   4-Hydroxytriazolam [cytosol] => 4-Hydroxytriazolam [periplasm]

108. 4-Hydroxytriazolam diffusion extracellular to periplasm
   4-Hydroxytriazolam [extracellular space] <=> 4-Hydroxytriazolam [periplasm]

109. 4-Hydroxyvoriconazole Glucuronide diffusion extracellular to periplasm
   4-Hydroxyvoriconazole Glucuronide [extracellular space] <=> 4-Hydroxyvoriconazole Glucuronide [periplasm]

110. Glucuronate transport in via proton symport 4-Hydroxyvoriconazole Glucuronide, periplasmatic
   4-Hydroxyvoriconazole Glucuronide [periplasm] + H+ [periplasm] => 4-Hydroxyvoriconazole Glucuronide [cytosol] + H+ [cytosol]

111. beta-glucuronidase reaction product export 4-Hydroxyvoriconazole, periplasmatic
   4-Hydroxyvoriconazole [cytosol] => 4-Hydroxyvoriconazole [periplasm]

112. 4-Hydroxyvoriconazole diffusion extracellular to periplasm
   4-Hydroxyvoriconazole [extracellular space] <=> 4-Hydroxyvoriconazole [periplasm]

113. 5-aminosalicylic acid (Mesalamine) diffusion extracellular to periplasm
   5-Aminosalicylic Acid (Mesalamine) [extracellular space] <=> 5-Aminosalicylic Acid (Mesalamine) [periplasm]

114. 5-aminosalicylic acid permease, periplasmatic
   5-Aminosalicylic Acid (Mesalamine) [periplasm] <=> 5-Aminosalicylic Acid (Mesalamine) [cytosol]

115. 5-Fluorouracil diffusion extracellular to periplasm
   5-Fluorouracil [extracellular space] <=> 5-Fluorouracil [periplasm]

116. 5-Fluorouracil transport via Faciliated Diffusion, periplasmatic
   5-Fluorouracil [periplasm] <=> 5-Fluorouracil [cytosol]

117. 5-Methyltetrahydrofolate diffusion extracellular to periplasm
   5-Methyltetrahydrofolate [extracellular space] <=> 5-Methyltetrahydrofolate [periplasm]

118. 5-hydroxy-fluvastatin-glucuronide diffusion extracellular to periplasm
   5-hydroxy-fluvastatin-glucuronide [extracellular space] <=> 5-hydroxy-fluvastatin-glucuronide [periplasm]

119. Glucuronate transport in via proton symport 5-hydroxy-fluvastatin-glucuronide, periplasmatic
   5-hydroxy-fluvastatin-glucuronide [periplasm] + H+ [periplasm] => 5-hydroxy-fluvastatin-glucuronide [cytosol] + H+ [cytosol]

120. beta-glucuronidase reaction product export 5-hydroxy-fluvastatin, periplasmatic
   5-hydroxy-fluvastatin [cytosol] => 5-hydroxy-fluvastatin [periplasm]

121. 5-hydroxy-fluvastatin diffusion extracellular to periplasm
   5-hydroxy-fluvastatin [extracellular space] <=> 5-hydroxy-fluvastatin [periplasm]

122. 5-Hydroxy-Sulfapyridine-O-Glucuronide diffusion extracellular to periplasm
   5-Hydroxy-Sulfapyridine-O-Glucuronide [extracellular space] <=> 5-Hydroxy-Sulfapyridine-O-Glucuronide [periplasm]

123. Glucuronate transport in via proton symport 5-Hydroxy-Sulfapyridine-O-Glucuronide, periplasmatic
   5-Hydroxy-Sulfapyridine-O-Glucuronide [periplasm] + H+ [periplasm] => 5-Hydroxy-Sulfapyridine-O-Glucuronide [cytosol] + H+ [cytosol]

124. beta-glucuronidase reaction product export 5-Hydroxy-Sulfapyridine, periplasmatic
   5-Hydroxy-Sulfapyridine [cytosol] => 5-Hydroxy-Sulfapyridine [periplasm]

125. 5-Hydroxy-Sulfapyridine diffusion extracellular to periplasm
   5-Hydroxy-Sulfapyridine [extracellular space] <=> 5-Hydroxy-Sulfapyridine [periplasm]

126. 6-beta-OH-gliclazide-glucuronide diffusion extracellular to periplasm
   6-beta-OH-gliclazide-glucuronide [extracellular space] <=> 6-beta-OH-gliclazide-glucuronide [periplasm]

127. Glucuronate transport in via proton symport 6-beta-OH-gliclazide-glucuronide, periplasmatic
   6-beta-OH-gliclazide-glucuronide [periplasm] + H+ [periplasm] => 6-beta-OH-gliclazide-glucuronide [cytosol] + H+ [cytosol]

128. beta-glucuronidase reaction product export 6-beta-OH-gliclazide, periplasmatic
   6-beta-OH-gliclazide [cytosol] => 6-beta-OH-gliclazide [periplasm]

129. 6-beta-OH-gliclazide diffusion extracellular to periplasm
   6-beta-OH-gliclazide [extracellular space] <=> 6-beta-OH-gliclazide [periplasm]

130. 6-hydroxy-fluvastatin-glucuronide diffusion extracellular to periplasm
   6-hydroxy-fluvastatin-glucuronide [extracellular space] <=> 6-hydroxy-fluvastatin-glucuronide [periplasm]

131. Glucuronate transport in via proton symport 6-hydroxy-fluvastatin-glucuronide, periplasmatic
   6-hydroxy-fluvastatin-glucuronide [periplasm] + H+ [periplasm] => 6-hydroxy-fluvastatin-glucuronide [cytosol] + H+ [cytosol]

132. beta-glucuronidase reaction product export 6-hydroxy-fluvastatin, periplasmatic
   6-hydroxy-fluvastatin [cytosol] => 6-hydroxy-fluvastatin [periplasm]

133. 6-hydroxy-fluvastatin diffusion extracellular to periplasm
   6-hydroxy-fluvastatin [extracellular space] <=> 6-hydroxy-fluvastatin [periplasm]

134. 7-Aminoclonazepam diffusion extracellular to periplasm
   7-Aminoclonazepam [extracellular space] <=> 7-Aminoclonazepam [periplasm]

135. 7-beta-OH-gliclazide-glucuronide diffusion extracellular to periplasm
   7-beta-OH-gliclazide-glucuronide [extracellular space] <=> 7-beta-OH-gliclazide-glucuronide [periplasm]

136. Glucuronate transport in via proton symport (in),7-beta-OH-gliclazide-glucuronide, periplasmatic
   7-beta-OH-gliclazide-glucuronide [periplasm] + H+ [periplasm] => 7-beta-OH-gliclazide-glucuronide [cytosol] + H+ [cytosol]

137. beta-glucuronidase reaction product export,7-beta-OH-gliclazide, periplasmatic
   7-beta-OH-gliclazide [cytosol] => 7-beta-OH-gliclazide [periplasm]

138. 7-beta-OH-gliclazide diffusion extracellular to periplasm
   7-beta-OH-gliclazide [extracellular space] <=> 7-beta-OH-gliclazide [periplasm]

139. 7-Dehydrochenodeoxycholate diffusion extracellular to periplasm
   7-Dehydrochenodeoxycholate [extracellular space] <=> 7-Dehydrochenodeoxycholate [periplasm]

140. 3alpha,12alpha-Dihydroxy-7-oxo-5beta-cholanate diffusion extracellular to periplasm
   3alpha,12alpha-Dihydroxy-7-oxo-5beta-cholanate [extracellular space] <=> 3alpha,12alpha-Dihydroxy-7-oxo-5beta-cholanate [periplasm]

141. Bile acid transport, 7-Dehydrocholate, periplasmatic
   3alpha,12alpha-Dihydroxy-7-oxo-5beta-cholanate [periplasm] + H+ [periplasm] <=> 3alpha,12alpha-Dihydroxy-7-oxo-5beta-cholanate [cytosol] + H+ [cytosol]

142. 7-hydroxy-Efavirenz Glucuronide diffusion extracellular to periplasm
   7-hydroxy-Efavirenz Glucuronide [extracellular space] <=> 7-hydroxy-Efavirenz Glucuronide [periplasm]

143. Glucuronate transport in via proton symport 7-hydroxy-Efavirenz Glucuronide, periplasmatic
   7-hydroxy-Efavirenz Glucuronide [periplasm] + H+ [periplasm] => 7-hydroxy-Efavirenz Glucuronide [cytosol] + H+ [cytosol]

144. beta-glucuronidase reaction product export 7-hydroxy-Efavirenz, periplasmatic
   7-hydroxy-Efavirenz [cytosol] => 7-hydroxy-Efavirenz [periplasm]

145. 7-hydroxy-Efavirenz diffusion extracellular to periplasm
   7-hydroxy-Efavirenz [extracellular space] <=> 7-hydroxy-Efavirenz [periplasm]

146. 8,14-Dihydroxyefavirenz Glucuronide diffusion extracellular to periplasm
   8,14-Dihydroxyefavirenz Glucuronide [extracellular space] <=> 8,14-Dihydroxyefavirenz Glucuronide [periplasm]

147. Glucuronate transport in via proton symport 8 14-Dihydroxyefavirenz Glucuronide, periplasmatic
   8,14-Dihydroxyefavirenz Glucuronide [periplasm] + H+ [periplasm] => 8,14-Dihydroxyefavirenz Glucuronide [cytosol] + H+ [cytosol]

148. beta-glucuronidase reaction product export 8 14-Dihydroxyefavirenz, periplasmatic
   8,14-Dihydroxyefavirenz [cytosol] => 8,14-Dihydroxyefavirenz [periplasm]

149. 8,14-Dihydroxyefavirenz diffusion extracellular to periplasm
   8,14-Dihydroxyefavirenz [extracellular space] <=> 8,14-Dihydroxyefavirenz [periplasm]

150. 8-hydroxy-Efavirenz Glucuronide diffusion extracellular to periplasm
   8-hydroxy-Efavirenz Glucuronide [extracellular space] <=> 8-hydroxy-Efavirenz Glucuronide [periplasm]

151. Glucuronate transport in via proton symport 8-hydroxy-Efavirenz Glucuronide, periplasmatic
   8-hydroxy-Efavirenz Glucuronide [periplasm] + H+ [periplasm] => 8-hydroxy-Efavirenz Glucuronide [cytosol] + H+ [cytosol]

152. beta-glucuronidase reaction product export 8-hydroxy-Efavirenz, periplasmatic
   8-hydroxy-Efavirenz [cytosol] => 8-hydroxy-Efavirenz [periplasm]

153. 8-hydroxy-Efavirenz diffusion extracellular to periplasm
   8-hydroxy-Efavirenz [extracellular space] <=> 8-hydroxy-Efavirenz [periplasm]

154. N-Acetyl-5-Aminosalicylic Acid permease, periplasmatic
   N-Acetyl-5-Aminosalicylic Acid [cytosol] <=> N-Acetyl-5-Aminosalicylic Acid [periplasm]

155. N-Acetyl-5-Aminosalicylic Acid diffusion extracellular to periplasm
   N-Acetyl-5-Aminosalicylic Acid [extracellular space] <=> N-Acetyl-5-Aminosalicylic Acid [periplasm]

156. acetaldehyde diffusion extracellular to periplasm
   Acetaldehyde [extracellular space] <=> Acetaldehyde [periplasm]

157. Acetaldehyde Reversible Transport, periplasmatic
   Acetaldehyde [periplasm] <=> Acetaldehyde [cytosol]

158. N-acetyl-D-glucosamine diffusion extracellular to periplasm
   N-acetyl-D-glucosamine [extracellular space] <=> N-acetyl-D-glucosamine [periplasm]

159. N-Acetyl-D-glucosamine transport via PEP:Pyr PTS, periplasmatic
   N-acetyl-D-glucosamine [periplasm] + Phosphoenolpyruvate [cytosol] => N-acetyl-D-glucosamine 6-phosphate(2-) [cytosol] + Pyruvate [cytosol]

160. N-Acetylisoniazid permease, periplasmatic
   N-Acetylisoniazid [cytosol] <=> N-Acetylisoniazid [periplasm]

161. N-Acetylisoniazid diffusion extracellular to periplasm
   N-Acetylisoniazid [extracellular space] <=> N-Acetylisoniazid [periplasm]

162. Acetaminophen glucuronide diffusion extracellular to periplasm
   Acetaminophen glucuronide [extracellular space] <=> Acetaminophen glucuronide [periplasm]

163. Glucuronate transport in via proton symport Acetaminophen glucuronide, periplasmatic
   Acetaminophen glucuronide [periplasm] + H+ [periplasm] => Acetaminophen glucuronide [cytosol] + H+ [cytosol]

164. Acetaminophen Glucuronide diffusion extracellular to periplasm
   Acetaminophen Glucuronide [extracellular space] <=> Acetaminophen Glucuronide [periplasm]

165. Glucuronate transport in via proton symport Acetaminophen Glucuronide, periplasmatic
   Acetaminophen Glucuronide [periplasm] + H+ [periplasm] => Acetaminophen Glucuronide [cytosol] + H+ [cytosol]

166. beta-glucuronidase reaction product export Acetaminophen, periplasmatic
   acetaminophen/ paracetamol [cytosol] => acetaminophen/ paracetamol [periplasm]

167. acetaminophen/ paracetamol diffusion extracellular to periplasm
   acetaminophen/ paracetamol [extracellular space] <=> acetaminophen/ paracetamol [periplasm]

168. Acetyl 4-Aminobenzoylglycine Glucuronide diffusion extracellular to periplasm
   Acetyl 4-Aminobenzoylglycine Glucuronide [extracellular space] <=> Acetyl 4-Aminobenzoylglycine Glucuronide [periplasm]

169. Glucuronate transport in via proton symport Acetyl 4-Aminobenzoylglycine Glucuronide, periplasmatic
   Acetyl 4-Aminobenzoylglycine Glucuronide [periplasm] + H+ [periplasm] => Acetyl 4-Aminobenzoylglycine Glucuronide [cytosol] + H+ [cytosol]

170. beta-glucuronidase reaction product export Acetyl 4-Aminobenzoylglycine, periplasmatic
   Acetyl 4-Aminobenzoylglycine [cytosol] => Acetyl 4-Aminobenzoylglycine [periplasm]

171. Acetyl 4-Aminobenzoylglycine diffusion extracellular to periplasm
   Acetyl 4-Aminobenzoylglycine [extracellular space] <=> Acetyl 4-Aminobenzoylglycine [periplasm]

172. acetate diffusion extracellular to periplasm
   Acetate [extracellular space] <=> Acetate [periplasm]

173. acetate transporter, periplasmatic
   Acetate [periplasm] <=> Acetate [cytosol]

174. Adenosine diffusion extracellular to periplasm
   Adenosine [extracellular space] <=> Adenosine [periplasm]

175. Adenosine Transport Cnt3, periplasmatic
   Adenosine [periplasm] + H+ [periplasm] <=> Adenosine [cytosol] + H+ [cytosol]

176. Adenosylcobalamin diffusion extracellular to periplasm
   Adenosylcobalamin [extracellular space] <=> Adenosylcobalamin [periplasm]

177. Adenosylcobalamin transport via ABC system, periplasmatic
   Adenosylcobalamin [periplasm] + ATP [cytosol] + H2O [cytosol] => Adenosylcobalamin [cytosol] + ADP [cytosol] + H+ [cytosol] + phosphate [cytosol]

178. Release of B12 by SIMPle Diffusion, periplasmatic
   Adenosylcobalamin [cytosol] => Adenosylcobalamin [periplasm]

179. 2-Oxoglutarate diffusion extracellular to periplasm
   2-Oxoglutarate [extracellular space] <=> 2-Oxoglutarate [periplasm]

180. 2-oxoglutarate reversible transport via symport, periplasmatic
   2-Oxoglutarate [periplasm] + H+ [periplasm] <=> 2-Oxoglutarate [cytosol] + H+ [cytosol]

181. L-alanyl-L-aspartate diffusion extracellular to periplasm
   L-alanyl-L-aspartate [extracellular space] <=> L-alanyl-L-aspartate [periplasm]

182. L-alanyl-L-aspartate transport via ABC system, periplasmatic
   L-alanyl-L-aspartate [periplasm] + ATP [cytosol] + H2O [cytosol] => ADP [cytosol] + L-alanyl-L-aspartate [cytosol] + H+ [cytosol] + phosphate [cytosol]

183. L-alanyl-L-glutamine diffusion extracellular to periplasm
   L-alanyl-L-glutamine [extracellular space] <=> L-alanyl-L-glutamine [periplasm]

184. L-alanyl-L-glutamine transport via ABC system, periplasmatic
   L-alanyl-L-glutamine [periplasm] + ATP [cytosol] + H2O [cytosol] => ADP [cytosol] + L-alanyl-L-glutamine [cytosol] + H+ [cytosol] + phosphate [cytosol]

185. L-alanyl-L-glutamate diffusion extracellular to periplasm
   L-alanyl-L-glutamate [extracellular space] <=> L-alanyl-L-glutamate [periplasm]

186. L-alanyl-L-glutamate transport via ABC system, periplasmatic
   L-alanyl-L-glutamate [periplasm] + ATP [cytosol] + H2O [cytosol] => ADP [cytosol] + L-alanyl-L-glutamate [cytosol] + H+ [cytosol] + phosphate [cytosol]

187. L-alanylglycine diffusion extracellular to periplasm
   L-alanylglycine [extracellular space] <=> L-alanylglycine [periplasm]

188. L-alanylglycine transport via ABC system, periplasmatic
   L-alanylglycine [periplasm] + ATP [cytosol] + H2O [cytosol] => ADP [cytosol] + L-alanylglycine [cytosol] + H+ [cytosol] + phosphate [cytosol]

189. L-alanyl-L-histidine diffusion extracellular to periplasm
   L-alanyl-L-histidine [extracellular space] <=> L-alanyl-L-histidine [periplasm]

190. L-alanyl-L-histidine transport via ABC system, periplasmatic
   L-alanyl-L-histidine [periplasm] + ATP [cytosol] + H2O [cytosol] => ADP [cytosol] + L-alanyl-L-histidine [cytosol] + H+ [cytosol] + phosphate [cytosol]

191. L-alanyl-L-leucine diffusion extracellular to periplasm
   L-alanyl-L-leucine [extracellular space] <=> L-alanyl-L-leucine [periplasm]

192. L-alanyl-L-leucine transport via ABC system, periplasmatic
   L-alanyl-L-leucine [periplasm] + ATP [cytosol] + H2O [cytosol] => ADP [cytosol] + L-alanyl-L-leucine [cytosol] + H+ [cytosol] + phosphate [cytosol]

193. L-alanyl-L-threonine diffusion extracellular to periplasm
   L-alanyl-L-threonine [extracellular space] <=> L-alanyl-L-threonine [periplasm]

194. L-alanyl-L-threonine transport via ABC system, periplasmatic
   L-alanyl-L-threonine [periplasm] + ATP [cytosol] + H2O [cytosol] => ADP [cytosol] + L-alanyl-L-threonine [cytosol] + H+ [cytosol] + phosphate [cytosol]

195. D-alanine diffusion extracellular to periplasm
   D-alanine [extracellular space] <=> D-alanine [periplasm]

196. D-Alanine Transport via Proton Symport, periplasmatic
   D-alanine [periplasm] + H+ [periplasm] <=> D-alanine [cytosol] + H+ [cytosol]

197. L-alanine diffusion extracellular to periplasm
   L-alanine [extracellular space] <=> L-alanine [periplasm]

198. Transport of Alanine via Pat4, periplasmatic
   L-alanine [periplasm] <=> L-alanine [cytosol]

199. L-alanine transport in via proton symport, periplasmatic
   L-alanine [periplasm] + H+ [periplasm] => L-alanine [cytosol] + H+ [cytosol]

200. Allantoin diffusion extracellular to periplasm
   Allantoin [extracellular space] <=> Allantoin [periplasm]

201. Allatoin transport in via proton symport, periplasmatic
   Allantoin [periplasm] + H+ [periplasm] <=> Allantoin [cytosol] + H+ [cytosol]

202. 4-Hydroxyalprazolam Glucuronide diffusion extracellular to periplasm
   4-Hydroxyalprazolam Glucuronide [extracellular space] <=> 4-Hydroxyalprazolam Glucuronide [periplasm]

203. Glucuronate transport in via proton symport 4-Hydroxyalprazolam Glucuronide, periplasmatic
   4-Hydroxyalprazolam Glucuronide [periplasm] + H+ [periplasm] => 4-Hydroxyalprazolam Glucuronide [cytosol] + H+ [cytosol]

204. beta-glucuronidase reaction product export 4-Hydroxyalprazolam, periplasmatic
   4-Hydroxyalprazolam [cytosol] => 4-Hydroxyalprazolam [periplasm]

205. 4-Hydroxyalprazolam diffusion extracellular to periplasm
   4-Hydroxyalprazolam [extracellular space] <=> 4-Hydroxyalprazolam [periplasm]

206. Alpha-Hydroxyalprazolam Glucuronide diffusion extracellular to periplasm
   Alpha-Hydroxyalprazolam Glucuronide [extracellular space] <=> Alpha-Hydroxyalprazolam Glucuronide [periplasm]

207. Glucuronate transport in via proton symport Alpha-Hydroxyalprazolam Glucuronide, periplasmatic
   Alpha-Hydroxyalprazolam Glucuronide [periplasm] + H+ [periplasm] => Alpha-Hydroxyalprazolam Glucuronide [cytosol] + H+ [cytosol]

208. beta-glucuronidase reaction product export Alpha-Hydroxyalprazolam, periplasmatic
   Alpha-Hydroxyalprazolam [cytosol] => Alpha-Hydroxyalprazolam [periplasm]

209. Alpha-Hydroxyalprazolam diffusion extracellular to periplasm
   Alpha-Hydroxyalprazolam [extracellular space] <=> Alpha-Hydroxyalprazolam [periplasm]

210. Desmethylalfentanil Glucuronide (AM14 Glucuronide) diffusion extracellular to periplasm
   Desmethylalfentanil Glucuronide (AM14 Glucuronide) [extracellular space] <=> Desmethylalfentanil Glucuronide (AM14 Glucuronide) [periplasm]

211. Glucuronate transport in via proton symport Desmethylalfentanil Glucuronide (AM14 Glucuronide), periplasmatic
   Desmethylalfentanil Glucuronide (AM14 Glucuronide) [periplasm] + H+ [periplasm] => Desmethylalfentanil Glucuronide (AM14 Glucuronide) [cytosol] + H+ [cytosol]

212. beta-glucuronidase reaction product export Desmethylalfentanil (AM14), periplasmatic
   Desmethylalfentanil (AM14) [cytosol] => Desmethylalfentanil (AM14) [periplasm]

213. Desmethylalfentanil (AM14) diffusion extracellular to periplasm
   Desmethylalfentanil (AM14) [extracellular space] <=> Desmethylalfentanil (AM14) [periplasm]